One subsystem of EMBL GEMs Staphylococcus saprophyticus 772 SSAP, a genome-scale metabolic model of Staphylococcus saprophyticus 772 SSAP: 10 reactions and 9 genes.
The model file names no subsystems; reactions are grouped by the subsystem or pathway that their identifiers have in BiGG, VMH, KEGG or MetaCyc, so a group may be only a fragment of its pathway.

reaction | equation | compartment | EC | gene rule | PMID
Acetate kinase | Acetate + ATP <=> Acetyl phosphate + ADP | cytosol | 2.7.2.15 | WP_048793446.1 | -
Phosphotransacetylase | Acetyl-CoA + Phosphate <=> Acetyl phosphate + Coenzyme A | cytosol | 2.3.1.8 | WP_048792437.1 | -
Acetyl-CoA synthetase | Acetate + ATP + Coenzyme A => Acetyl-CoA + AMP + Diphosphate | cytosol | 6.2.1.1 | WP_048793981.1 and WP_048794510.1 | -
Aldose reductase (acetol) | Acetol + H+ + Nicotinamide adenine dinucleotide phosphate - reduced => (S)-Propane-1,2-diol + Nicotinamide adenine dinucleotide phosphate | cytosol | - | - | -
Lactate racemase | L-Lactate <=> D-Lactate | cytosol | 5.1.2.1 | WP_048793770.1 | -
D-lactate dehydrogenase | D-Lactate + Nicotinamide adenine dinucleotide <=> H+ + Nicotinamide adenine dinucleotide - reduced + Pyruvate | cytosol | 1.1.1.28 | WP_048793916.1 | -
Pyruvate Oxidase (2) | H+ + H2O + 1.5 O2 + Phosphate + Pyruvate => Acetyl phosphate + CO2 + 2 Hydrogen peroxide | cytosol | - | WP_048793865.1 | -
Pyruvate decarboxylase | H+ + Pyruvate => Acetaldehyde + CO2 | cytosol | 4.1.1.1 | WP_048793808.1 | -
Alcohol dehydrogenase  reverse rxn  acetaldehyde   ethanol | Acetaldehyde + H+ + Nicotinamide adenine dinucleotide - reduced => Ethanol + Nicotinamide adenine dinucleotide | cytosol | 1.1.1.71 | WP_048793083.1 | -
Alcohol dehydrogenase (ethanol) | Ethanol + Nicotinamide adenine dinucleotide <=> Acetaldehyde + H+ + Nicotinamide adenine dinucleotide - reduced | cytosol | 1.1.1.71 | WP_048793083.1 or WP_048793808.1 | -

Subsystem: Pyruvate metabolism